Pathway: Two-component system - Endozoicomonas sp. GU-1
KEGG pathway eng02020
Organism: Endozoicomonas sp. GU-1 (Prokaryotes > Bacteria > other Gammaproteobacteria > Endozoicomonas)
Derived from the reference map by orthology, which does not show that the pathway is active here.
Only part of this genome's gene assignments is listed here.
Class: Environmental Information Processing > Signal transduction

## Interactions and regulation (reference wiring, genes placed by orthology)
Key: -> activation, -| inhibition, => induced expression, =| repressed expression, --- binding, -+- dissociation, ..> indirect effect, -/- lost interaction, ... state change.
Orthophosphate is linked to phoR (relation type not given)
phoR -> phoB (phosphorylation)
O2T12_11195 [barA] -> uvrY (phosphorylation)
Nitrogen is linked to glnL (relation type not given)
glnL -> glnG (phosphorylation)
glnG => glnA/O2T12_08480 [glnA]
Oxygen is linked to O2T12_06395 [fixL] (relation type not given)

## Genes
O2T12_23685: NAD-dependent malic enzyme [K00027; EC 1.1.1.38]
frdA (O2T12_07780): fumarate reductase (quinol) flavoprotein subunit [K00244; EC 1.3.5.1]
O2T12_07785: succinate dehydrogenase/fumarate reductase iron-sulfur subunit [K00245; EC 1.3.5.1]
O2T12_07790: hypothetical protein [K00246]
O2T12_07795: fumarate reductase subunit D [K00247]
ccoN (O2T12_18330): cytochrome-c oxidase, cbb3-type subunit I [K00404; EC 7.1.1.9]
ccoO (O2T12_18335): cytochrome c oxidase cbb3-type subunit II [K00405]
ccoP (O2T12_18345): cytochrome c oxidase cbb3-type subunit III [K00406]
O2T12_18340: cbb3-type cytochrome c oxidase subunit 3 [K00407]
petA (O2T12_06070): ubiquinol-cytochrome c reductase iron-sulfur subunit [K00411; EC 7.1.1.8]
cydX (O2T12_11905): cytochrome bd-I oxidase subunit CydX [K00424; EC 7.1.1.7]
O2T12_11915: cytochrome ubiquinol oxidase subunit I [K00425; EC 7.1.1.7]
cydB (O2T12_11910): cytochrome d ubiquinol oxidase subunit II [K00426; EC 7.1.1.7]
O2T12_06185: protein-glutamate O-methyltransferase CheR [K00575; EC 2.1.1.80]
O2T12_11455: thiolase family protein [K00626; EC 2.3.1.9]
glnD (O2T12_12020): [protein-PII] uridylyltransferase [K00990; EC 2.7.7.59]
glnA (O2T12_04715): glutamate--ammonia ligase [K01915; EC 6.3.1.2]
O2T12_08480: glutamine synthetase family protein [K01915; EC 6.3.1.2]
O2T12_23965: phosphate ABC transporter substrate-binding protein PstS family protein [K02040]
O2T12_00570: COX15/CtaA family protein [K02259; EC 1.17.99.9]
cpaB (O2T12_15905): pilus assembly protein CpaB [K02279]
O2T12_15910: type II and III secretion system protein family protein [K02280]
O2T12_15945: CpaF family protein [K02283; EC 7.4.2.8]
dnaA (O2T12_00820): chromosomal replication initiator protein [K02313]
O2T12_16385: flagellar biosynthesis anti-sigma factor FlgM [K02398]
motA (O2T12_04835): flagellar motor stator protein MotA [K02556]
O2T12_05250: MotA/TolQ/ExbB proton channel family protein [K02556]
O2T12_15895: hypothetical protein [K02651]
pilG (O2T12_23320): twitching motility two-component system response regulator PilG [K02657]
pilH (O2T12_23325): twitching motility two-component system response regulator PilH [K02658]
O2T12_21805: RNA polymerase factor sigma-54 [K03092]
O2T12_11150: DegQ family serine endoprotease [K04771; EC 3.4.21.107]
uraH (O2T12_22900): hydroxyisourate hydrolase [K07127; EC 3.5.2.17]
msrP (O2T12_01595): methionine sulfoxide reductase catalytic subunit [K07147; EC 1.8.-.-]
phoR (O2T12_25540): phosphate regulon sensor histidine kinase PhoR [K07636; EC 2.7.13.3]
O2T12_08780: ATP-binding protein [K07640; EC 2.7.13.3]
phoB (O2T12_25535): two-component system, OmpR family, phosphate regulon response regulator PhoB [K07657]
O2T12_11195: response regulator [K07678; EC 2.7.13.3]
uvrY (O2T12_13780): two-component system, NarL family, invasion response regulator UvrY [K07689]
glnL (O2T12_04725): nitrogen regulation protein NR(II) [K07708; EC 2.7.13.3]
glnG (O2T12_04730): two-component system, NtrC family, nitrogen regulation response regulator GlnG [K07712]
O2T12_21535: anaerobic C4-dicarboxylate transporter [K07792]
O2T12_23165: histidine kinase [K08082; EC 2.7.13.3]
O2T12_21305: OFA family MFS transporter [K08177]
ddpX (O2T12_16875): D-alanyl-D-alanine dipeptidase [K08641; EC 3.4.13.22]
ddpX (O2T12_16890): D-alanyl-D-alanine dipeptidase [K08641; EC 3.4.13.22]
crp (O2T12_06000): CRP/FNR family transcriptional regulator, cyclic AMP receptor protein [K10914]
O2T12_17415: TolC family outer membrane protein [K12340]
O2T12_19020: TolC family outer membrane protein [K12340]
O2T12_06395: response regulator [K14986; EC 2.7.13.3]
O2T12_21135: ATP-binding protein [K15011; EC 2.7.13.3]
O2T12_19730: ATP-binding protein [K20973; EC 2.7.13.3]
O2T12_09580: low molecular weight phosphotyrosine protein phosphatase [K25307; EC 3.1.3.48]
